One subsystem of Path2Models BMID000000141506, a genome-scale metabolic model of Prochlorococcus marinus (strain NATL1A): 4 reactions and 5 genes.
The model assigns no subsystems; reactions are grouped by the KEGG pathway of their KEGG reaction, so a group may be only a fragment of its pathway. Arrows are two-way because the pipeline did not curate directions.

1. R03898, EC 4.2.1.35
   H2O + citraconate(2-) <-> D-erythro-3-methylmalate(2-)  (intracellular)
   Genes: NATL1_03331 or NATL1_03341
   KEGG R03898

2. (2R,3S)-3-methylmalate:NAD+ oxidoreductase, EC 1.1.1.85, 1.1.1.n5
   NADH(2-) + CO(2) + 2-oxobutanoate <-> D-erythro-3-methylmalate(2-) + NAD(+)  (intracellular)
   Genes: NATL1_08261
   KEGG R00994

3. (R)-2-Methylmalate hydro-lyase, EC 4.2.1.35
   H2O + citraconate(2-) <-> D-citramalate(2-)  (intracellular)
   Genes: NATL1_03331 or NATL1_03341
   KEGG R03896

4. pyruvate:pyruvate acetaldehydetransferase (decarboxylating), EC 2.2.1.6, 4.1.3.18
   H(+) + 2 pyruvate <-> CO(2) + 2-acetyllactate  (intracellular)
   Genes: NATL1_05831 or NATL1_16041
   KEGG R00006, R00226

Genes: NATL1_03331, NATL1_03341, NATL1_08261, NATL1_05831, NATL1_16041

Subsystem: C5-Branched dibasic acid metabolism